Lysine biosynthesis - Achromobacter sp. 77
KEGG pathway acho00300
Organism: Achromobacter sp. 77 (Prokaryotes > Bacteria > Betaproteobacteria > Achromobacter)
Genes are placed on KEGG's reference pathway by orthology. The organism may not use every step.
Only part of this genome's gene assignments is listed here.
Class: Metabolism > Amino acid metabolism

[Lysine biosynthesis, succinyl-DAP pathway, aspartate => lysine (module M00016, complete in this genome)]
Step 1: L-Aspartate => 4-Phospho-L-aspartate. ATP + L-Aspartate <=> ADP + 4-Phospho-L-aspartate (R00480, EC 2.7.2.4). Catalysed by aspartate kinase: H4P35_17680.
Step 2: 4-Phospho-L-aspartate => L-Aspartate 4-semialdehyde. L-Aspartate 4-semialdehyde + Orthophosphate + NADP+ <=> 4-Phospho-L-aspartate + NADPH + H+ (R02291, EC 1.2.1.11). Catalysed by aspartate-semialdehyde dehydrogenase: asd (H4P35_08975).
Step 3: L-Aspartate 4-semialdehyde => (2S,4S)-4-Hydroxy-2,3,4,5-tetrahydrodipicolinate. L-Aspartate 4-semialdehyde + Pyruvate <=> (2S,4S)-4-Hydroxy-2,3,4,5-tetrahydrodipicolinate + H2O (R10147, EC 4.3.3.7). Catalysed by 4-hydroxy-tetrahydrodipicolinate synthase: H4P35_04775, H4P35_05915, H4P35_08250, H4P35_17945, H4P35_20095, dapA (H4P35_26315).
Step 4: (2S,4S)-4-Hydroxy-2,3,4,5-tetrahydrodipicolinate => 2,3,4,5-Tetrahydrodipicolinate. 2,3,4,5-Tetrahydrodipicolinate + NAD+ + H2O <=> (2S,4S)-4-Hydroxy-2,3,4,5-tetrahydrodipicolinate + NADH + H+ (R04198, EC 1.17.1.8). Catalysed by 4-hydroxy-tetrahydrodipicolinate reductase: dapB (H4P35_04645). Alternatively: 2,3,4,5-Tetrahydrodipicolinate + NADP+ + H2O <=> (2S,4S)-4-Hydroxy-2,3,4,5-tetrahydrodipicolinate + NADPH + H+ (R04199, EC 1.17.1.8). Catalysed by 4-hydroxy-tetrahydrodipicolinate reductase: dapB.
Step 5: 2,3,4,5-Tetrahydrodipicolinate => N-Succinyl-2-L-amino-6-oxoheptanedioate. Succinyl-CoA + 2,3,4,5-Tetrahydrodipicolinate + H2O <=> CoA + N-Succinyl-2-L-amino-6-oxoheptanedioate (R04365, EC 2.3.1.117). Catalysed by 2,3,4,5-tetrahydropyridine-2,6-dicarboxylate N-succinyltransferase: dapD (H4P35_01890), dapD (H4P35_15785).
Step 6: N-Succinyl-2-L-amino-6-oxoheptanedioate <=> N-Succinyl-LL-2,6-diaminoheptanedioate. N-Succinyl-LL-2,6-diaminoheptanedioate + 2-Oxoglutarate <=> N-Succinyl-2-L-amino-6-oxoheptanedioate + L-Glutamate (R04475, EC 2.6.1.17). Catalysed by acetylornithine/N-succinyldiaminopimelate aminotransferase: H4P35_00365, H4P35_08100; N-succinyldiaminopimelate aminotransferase: H4P35_15780.
Step 7: N-Succinyl-LL-2,6-diaminoheptanedioate => LL-2,6-Diaminoheptanedioate. N-Succinyl-LL-2,6-diaminoheptanedioate + H2O <=> Succinate + LL-2,6-Diaminoheptanedioate (R02734, EC 3.5.1.18). Catalysed by succinyl-diaminopimelate desuccinylase: H4P35_06430, dapE (H4P35_15790).
Step 8: LL-2,6-Diaminoheptanedioate <=> meso-2,6-Diaminoheptanedioate (R02735, EC 5.1.1.7). Catalysed by diaminopimelate epimerase: dapF (H4P35_25990).
Step 9: meso-2,6-Diaminoheptanedioate => L-Lysine. meso-2,6-Diaminoheptanedioate <=> L-Lysine + CO2 (R00451, EC 4.1.1.20). Catalysed by diaminopimelate decarboxylase: lysA (H4P35_16175), lysA (H4P35_26480).

[Further reactions]
- meso-2,6-Diaminoheptanedioate => UDP-N-acetylmuramoyl-L-alanyl-gamma-D-glutamyl-meso-2,6-diaminopimelate. ATP + UDP-N-acetylmuramoyl-L-alanyl-D-glutamate + meso-2,6-Diaminoheptanedioate <=> ADP + Orthophosphate + UDP-N-acetylmuramoyl-L-alanyl-gamma-D-glutamyl-meso-2,6-diaminopimelate (R02788, EC 6.3.2.13). Catalysed by MurE/MurF fusion protein: murF (H4P35_03475).
- UDP-N-acetylmuramoyl-L-alanyl-gamma-D-glutamyl-meso-2,6-diaminopimelate => UDP-N-acetylmuramoyl-L-alanyl-D-glutamyl-6-carboxy-L-lysyl-D-alanyl-D-alanine. ATP + UDP-N-acetylmuramoyl-L-alanyl-gamma-D-glutamyl-meso-2,6-diaminopimelate + D-Alanyl-D-alanine <=> ADP + Orthophosphate + UDP-N-acetylmuramoyl-L-alanyl-D-glutamyl-6-carboxy-L-lysyl-D-alanyl-D-alanine (R04617, EC 6.3.2.10). Catalysed by MurE/MurF fusion protein: murF.
- L-Homoserine <=> L-Aspartate 4-semialdehyde. L-Homoserine + NAD+ <=> L-Aspartate 4-semialdehyde + NADH + H+ (R01773, EC 1.1.1.3). Catalysed by homoserine dehydrogenase: H4P35_07755.
- L-Homoserine <=> L-Aspartate 4-semialdehyde. L-Homoserine + NADP+ <=> L-Aspartate 4-semialdehyde + NADPH + H+ (R01775, EC 1.1.1.3). Catalysed by homoserine dehydrogenase: H4P35_07755.

[Modules complete in this genome]
- Lysine biosynthesis, succinyl-DAP pathway, aspartate => lysine (M00016)
